Pyrimidine metabolism in Coprococcus eutactus ATCC 27759
Subsystem of EMBL GEMs Coprococcus eutactus ATCC 27759, a genome-scale metabolic model of Coprococcus eutactus ATCC 27759. It holds 4 reactions and 2 genes.
The model file names no subsystems; reactions are grouped by the subsystem or pathway that their identifiers have in BiGG, VMH, KEGG or MetaCyc, so a group may be only a fragment of its pathway.

- DCMP + H+ + H2O <-> DUMP + Ammonium in the cytosol. DCMP deaminase (EC 3.5.4.12), encoded by NQ536_RS10035.
- CTP + H+ + H2O -> Ammonium + UTP in the cytosol. DCTP deaminase (EC 3.5.4.13), no gene assigned.
- Cytosine + Alpha-D-Ribose 1-phosphate -> Cytidine + Phosphate in the cytosol. Pyrimidine-nucleoside phosphorylase (cytosine) (EC 2.4.2.2), no gene assigned.
- ITP + Uridine -> H+ + IDP + UMP in the cytosol. Uridine kinase (ITP:Uridine) (EC 2.7.1.48), encoded by NQ536_RS09590.

Genes: NQ536_RS10035, NQ536_RS09590